AGORA2 Staphylococcus epidermidis VCU065: Valine, leucine, and isoleucine metabolism
Organism: Staphylococcus epidermidis VCU065
37 reactions and 32 genes.

reaction | equation | compartment | EC | gene rule | PMID
(S)-2-methylbutanoyl-CoA:enzyme N6-(dihydrolipoyl)lysine S-(2-methylbutanoyl)transferase | 2-methylbutanoyl-CoA(4-) + dihydrolipoamide ⇌ S-(2-Methylbutanoyl)-dihydrolipoamide + CoA | cytosol | 2.3.1.168 | SEVCU065_RS06705 | -
3-methylbutanoyl-CoA:enzyme N6-(dihydrolipoyl)lysine | dihydrolipoamide + Isovaleryl-CoA ⇌ S-(2-Methylbutanoyl)-dihydrolipoamide + CoA | cytosol | 2.3.1.168 | SEVCU065_RS06705 | -
LPAMMBT2 | 2-Methyl-1-hydroxybutyl-TPP + lipoamide ⇌ S-(2-Methylbutanoyl)-dihydrolipoamide + Thiamine diphosphate | cytosol | 1.2.4.4 | SEVCU065_RS06700 and SEVCU065_RS06695 | -
Branched-chain alpha-keto acid dehydrogenase, E1 component, beta subunit (EC 1.2.4.4) | 3-methyl-2-oxobutanoate + H+ + Thiamine diphosphate → 2-Methyl-1-hydroxypropyl-TPP + CO2 | cytosol | 1.2.4.4 | SEVCU065_RS06695 and SEVCU065_RS06700 | -
LPAMMPT | 2-Methyl-1-hydroxypropyl-TPP + lipoamide ⇌ S-(2-Methylpropanoyl)-dihydrolipoamide + Thiamine diphosphate | cytosol | 1.2.4.4 | SEVCU065_RS06700 and SEVCU065_RS06695 | -
2-methylpropanoyl-coa[c]:enzyme N6-(dihydrolipoyl)lysine | dihydrolipoamide + isobutyryl-CoA(4-) ⇌ S-(2-Methylpropanoyl)-dihydrolipoamide + CoA | cytosol | 2.3.1.168 | SEVCU065_RS06705 | -
3 methyl 2 oxopentanoate decarboxylase | 3-methyl-2-oxopentanoate + H+ + Thiamine diphosphate → 2-Methyl-1-hydroxybutyl-TPP + CO2 | cytosol | 1.2.4.4 | SEVCU065_RS06700 and SEVCU065_RS06695 | -
4-methyl-2-oxopentanoate decarboxylase | 4-methyl-2-oxopentanoate + H+ + Thiamine diphosphate → 3-Methyl-1-hydroxybutyl-TPP + CO2 | cytosol | 1.2.4.4 | SEVCU065_RS06695 and SEVCU065_RS06700 | -
LPAMMBT | 3-Methyl-1-hydroxybutyl-TPP + lipoamide ⇌ S-(3-Methylbutanoyl)-dihydrolipoamide + Thiamine diphosphate | cytosol | 1.2.4.4 | SEVCU065_RS06700 and SEVCU065_RS06695 | -
(S)-2-Aceto-2-hydroxybutanoate pyruvate-lyase (carboxylating) | 2-Oxobutanoate + Hydroxy ethyl Thiamin diphosphate ⇌ (S)-2-Aceto-2-hydroxybutanoate + Thiamine diphosphate | cytosol | 2.2.1.6 | 904324.3.218_7.peg or 904324.3.219_6.peg | -
(S)-2-Aceto-2-hydroxybutanoate isomerase | (S)-2-Aceto-2-hydroxybutanoate ⇌ (R)-3-Hydroxy-3-methyl-2-oxopentanoate | cytosol | 1.1.1.86, 5.4.99.3 | (WP_002469011.1 or SEVCU065_RS10760) or (WP_002469011.1 or SEVCU065_RS10760) | -
(R)-2,3-Dihydroxy-3-methylpentanoate:NADP+ oxidoreductase | (R)-2,3-Dihydroxy-3-methylpentanoate + NADP+ ⇌ (R)-3-Hydroxy-3-methyl-2-oxopentanoate + H+ + NADPH | cytosol | 1.1.1.86 | (SEVCU065_RS10760 or WP_002469011.1) or (WP_002469011.1 or SEVCU065_RS10760) | -
ketol-acid reductoisomerase (2-Acetolactate) | (S)-2-Aceto-2-hydroxybutanoate + H+ + NADPH ⇌ (R)-2,3-Dihydroxy-3-methylpentanoate + NADP+ | cytosol | 1.1.1.86 | 904324.3.217.peg | -
Dihydroxy-acid dehydratase (2,3-dihydroxy-3-methylpentanoate) | (R)-2,3-Dihydroxy-3-methylpentanoate → 3-methyl-2-oxopentanoate + H2O | cytosol | 4.2.1.9 | 904324.3.220.peg | -
Isoleucine Transaminase | 2-Oxoglutarate + L-isoleucine ⇌ 3-methyl-2-oxopentanoate + L-glutamate | cytosol | 2.6.1.42 | 904324.3.890_18.peg | -
Leucine Transaminase | 2-Oxoglutarate + L-leucine ⇌ 4-methyl-2-oxopentanoate + L-glutamate | cytosol | 2.6.1.42, 2.6.1.6, 2.6.1.67 | 904324.3.890_18.peg | -
Valine Transaminase | 2-Oxoglutarate + L-valine ⇌ 3-methyl-2-oxobutanoate + L-glutamate | cytosol | 2.6.1.42, 2.6.1.6 | 904324.3.890_18.peg | -
3-methyl-2-oxobutanoate synthase | 3-Carboxy-3-hydroxy-4-methylpentanoate + CoA + H+ ⇌ 3-methyl-2-oxobutanoate + Acetyl-CoA + H2O | cytosol | 2.3.3.13, 4.1.3.12 | 904324.3.216.peg | -
pyruvatethiamin diphosphate acetaldehydetransferase | H+ + Pyruvate + Thiamine diphosphate → CO2 + Hydroxy ethyl Thiamin diphosphate | cytosol | 2.2.1.6 | (EQW00_RS01655 [WP_002456741.1] or SEVCU065_RS05145) or (SEVCU065_RS10750 and SEVCU065_RS10755) or SEVCU065_RS01935 or (SEVCU065_RS03225 and SEVCU065_RS03230) or (EQW00_RS04440 [WP_001830009.1] or alsS [WP_001830666.1]) or (SEVCU065_RS05145 or EQW00_RS01655 [WP_002456741.1]) | -
2-Acetolactate pyruvate-lyase (carboxylating) | (S)-2-Acetolactate + Thiamine diphosphate ⇌ Hydroxy ethyl Thiamin diphosphate + Pyruvate | cytosol | 2.2.1.6 | 904324.3.218_7.peg or 904324.3.219_6.peg | -
acetolactate synthase | H+ + 2 Pyruvate → (S)-2-Acetolactate + CO2 | cytosol | 2.2.1.6 | alsS [WP_001830666.1] or EQW00_RS04440 [WP_001830009.1] | -
(S)-2-Acetolactate isomerase | (S)-2-Acetolactate ⇌ 2-Oxo-3-hydroxyisovalerate | cytosol | 5.4.99.3, 1.1.1.86 | 904324.3.217.peg | -
ketol-acid reductoisomerase (2,3-dihydroxy-3-methylbutanoate) | (R)-2,3-Dihydroxy-3-methylbutanoate + NADP+ ⇌ 2-Oxo-3-hydroxyisovalerate + H+ + NADPH | cytosol | 1.1.1.86 | 904324.3.217.peg | -
ketol-acid reductoisomerase (2,3-dihydroxy-3-methylbutanoate) | (R)-2,3-Dihydroxy-3-methylbutanoate + NADP+ ⇌ (S)-2-Acetolactate + H+ + NADPH | cytosol | 1.1.1.86 | 904324.3.217.peg | -
Lipoamide synthase | S-Acetyldihydrolipoamide + Thiamine diphosphate → Hydroxy ethyl Thiamin diphosphate + lipoamide | cytosol | 1.2.4.1 | SEVCU065_RS03225 and SEVCU065_RS03230 | -
(S)-2-methylbutanoyl-CoA:oxygen 2,3-oxidoreductase | 2 2-methylbutanoyl-CoA(4-) + O2 → 2 2-methylcrotonoyl-CoA(4-) + 2 H2O | cytosol | 1.3.8.1 | SEVCU065_RS01305 | -
acyl-CoA dehydrogenase (Isobutiryl-CoA) | 2 isobutyryl-CoA(4-) + O2 → 2 2-Methylprop-2-enoyl-CoA + 2 H2O | cytosol | 1.3.8.1 | SEVCU065_RS01305 | -
(2S)-alpha-Leucine 2,3-aminomutase | L-leucine ⇌ (3R)-beta-Leucine | cytosol | - | SEVCU065_RS02985 | -
dihydroxy-acid dehydratase (2,3-dihydroxy-3-methylbutanoate) | (R)-2,3-Dihydroxy-3-methylbutanoate → 3-methyl-2-oxobutanoate + H2O | cytosol | 4.2.1.9 | 904324.3.220.peg | -
3 hydroxyisobutyrate dehydrogenase | 3-hydroxy-2-methylpropanoate + NAD+ → 2-methyl-3-oxopropanoate + H+ + NADH | cytosol | 1.1.1.31 | SEVCU065_RS00250 or EQW00_RS03020 [WP_002438397.1] or SEVCU065_RS09060 | -
(2R,3S)-3-methylmalate:NAD+ oxidoreductase | D-erythro-3-Methylmalate + NAD+ → 2-Oxobutanoate + CO2 + NADH | cytosol | - | 904324.3.215.peg | -
3-isopropylmalate dehydrogenase (EC 1.1.1.85) | 3-Carboxy-2-hydroxy-4-methylpentanoate + NAD+ ⇌ 3-Carboxy-4-methyl-2-oxopentanoate + H+ + NADH | cytosol | 1.1.1.85 | 904324.3.215.peg | -
2-Oxo-4-methyl-3-carboxypentanoate decarboxylation | 3-Carboxy-4-methyl-2-oxopentanoate + H+ → 4-methyl-2-oxopentanoate + CO2 | cytosol | 1.1.1.85 | - | -
3-isopropylmalate dehydratase | 3-Carboxy-2-hydroxy-4-methylpentanoate ⇌ 2-Isopropylmaleate + H2O | cytosol | 4.2.1.33 | 904324.3.213_16.peg or 904324.3.214_15.peg | -
2-isopropylmalate hydratase | 2-Isopropylmaleate + H2O ⇌ 3-Carboxy-3-hydroxy-4-methylpentanoate | cytosol | 4.2.1.33 | 904324.3.213_16.peg or 904324.3.214_15.peg | -
2-Methylacetyl-CoA thiolase | 2-methylacetoacetyl-CoA(4-) + CoA → Acetyl-CoA + Propanoyl-CoA | cytosol | 2.3.1.16 | SEVCU065_RS00600 or SEVCU065_RS09455 | -
L-Valine carboxy-lyase | H+ + L-valine ⇌ CO2 + Isobutylamine | cytosol | - | SEVCU065_RS03710 or WP_002468604.1 | -

Genes: SEVCU065_RS10760, WP_002469011.1, SEVCU065_RS06705, SEVCU065_RS06695, SEVCU065_RS06700, 904324.3.216.peg, 904324.3.218_7.peg, 904324.3.219_6.peg, alsS, EQW00_RS04440, EQW00_RS01655, SEVCU065_RS05145, SEVCU065_RS10750, SEVCU065_RS10755, SEVCU065_RS01935, SEVCU065_RS03225, SEVCU065_RS03230, SEVCU065_RS01305, 904324.3.217.peg, SEVCU065_RS02985, 904324.3.220.peg, SEVCU065_RS00250, EQW00_RS03020, SEVCU065_RS09060, 904324.3.890_18.peg, 904324.3.215.peg, 904324.3.213_16.peg, 904324.3.214_15.peg, SEVCU065_RS00600, SEVCU065_RS09455, SEVCU065_RS03710, WP_002468604.1